Phenylpropanoid biosynthesis in Escherichia coli O104 H4 str 11 4522
Subsystem of AGORA2 Escherichia coli O104 H4 str 11 4522, a genome-scale metabolic model of Escherichia coli O104 H4 str 11 4522, version 2.01. It holds 4 reactions and 2 genes.

1. Coniferyl aldehyde:NADP oxidoreductase
   Coniferaldehyde + Water + Nicotinamide adenine dinucleotide phosphate <=> Ferulate + 2 proton + Nicotinamide adenine dinucleotide phosphate - reduced  (cytosol)
   Genes: EUIG_RS02660 or WP_000173200.1

2. Coniferyl aldehyde:NAD oxidoreductase
   Coniferaldehyde + Water + Nicotinamide adenine dinucleotide <=> Ferulate + 2 proton + Nicotinamide adenine dinucleotide - reduced  (cytosol)
   Genes: EUIG_RS02660 or WP_000173200.1

3. sinapoyl aldehyde:NADP oxidoreductase
   Water + Nicotinamide adenine dinucleotide phosphate + Sinapaldehyde <=> 2 proton + Nicotinamide adenine dinucleotide phosphate - reduced + Sinapate  (cytosol)
   Genes: EUIG_RS02660 or WP_000173200.1

4. sinapoyl aldehyde:NAD oxidoreductase
   Water + Nicotinamide adenine dinucleotide + Sinapaldehyde <=> 2 proton + Nicotinamide adenine dinucleotide - reduced + Sinapate  (cytosol)
   Genes: EUIG_RS02660 or WP_000173200.1

Genes: EUIG_RS02660, WP_000173200.1